# Cardiolipin Biosynthesis CL(a-15:0/i-16:0/19:0/i-22:0) (SMP0568304)

Organism: Bos taurus
Category: Metabolite Pathway / Metabolic
Propagated by homology from SMP0441163

## Summary
Cardiolipin (CL) is an important component of the inner mitochondrial membrane where it constitutes about 20% of the total lipid composition. It is essential for the optimal function of numerous enzymes that are involved in mitochondrial energy metabolism (Wikipedia). Cardiolipin biosynthesis occurs mainly in the mitochondria, but there also exists an alternative synthesis route for CDP-diacylglycerol that takes place in the endoplasmic reticulum. This second route may supplement this pathway. All membrane-localized enzymes are coloured dark green in the image. First, dihydroxyacetone phosphate (or glycerone phosphate) from glycolysis is used by the cytosolic enzyme glycerol-3-phosphate dehydrogenase [NAD(+)] to synthesize sn-glycerol 3-phosphate. Second, the mitochondrial outer membrane enzyme glycerol-3-phosphate acyltransferase esterifies an acyl-group to the sn-1 position of sn-glycerol 3-phosphate to form 1-acyl-sn-glycerol 3-phosphate (lysophosphatidic acid or LPA). Third, the enzyme 1-acyl-sn-glycerol-3-phosphate acyltransferase converts LPA into phosphatidic acid (PA or 1,2-diacyl-sn-glycerol 3-phosphate) by esterifying an acyl-group to the sn-2 position of the glycerol backbone. PA is then transferred to the inner mitochondrial membrane to continue cardiolipin synthesis. Fourth, magnesium-dependent phosphatidate cytidylyltransferase catalyzes the conversion of PA into CDP-diacylglycerol. Fifth, CDP-diacylglycerol--glycerol-3-phosphate 3-phosphatidyltransferase synthesizes phosphatidylglycerophosphate (PGP). Sixth, phosphatidylglycerophosphatase and protein-tyrosine phosphatase dephosphorylates PGP to form phosphatidylglycerol (PG). Last, cardiolipin synthase catalyzes the synthesis of cardiolipin by transferring a phosphatidyl group from a second CDP-diacylglycerol to PG. It requires a divalent metal cation cofactor.

## Proteins
Glycerol-3-phosphate dehydrogenase [NAD(+)], cytoplasmic (GPD1, Q5EA88); Glycerol-3-phosphate dehydrogenase [NAD(+)], cytoplasmic (GPD1, Q2HJE6); Phosphatidate cytidylyltransferase 2 (CDS2, A0JNC1); CDP-diacylglycerol--glycerol-3-phosphate 3-phosphatidyltransferase, mitochondrial (PGS1, Q2KJ28); Glycerol-3-phosphate acyltransferase; 1-Acyl-sn-glycerol-3-phosphate acyltransferase epsilon; Phosphatidylglycerophosphatase and protein-tyrosine phosphatase 1; Cardiolipin synthase

## Genes in the diagram
GPAM, AGPAT4, PTPMT1, CRLS1

## Metabolites
Anteisopentadecanoyl-CoA; CDP-DG(a-15:0/i-16:0); Coenzyme A; Cytidine monophosphate; Cytidine triphosphate; Dihydroxyacetone phosphate; Glycerol 3-phosphate; Hydrogen Ion; Isohexadecanoyl-CoA; NAD; NADH; PG(16:0/16:0); Phosphate; Pyrophosphate; Water

## Reactions among these elements
1. Dihydroxyacetone phosphate + NADH => Glycerol 3-phosphate + NAD; catalyst: Glycerol-3-phosphate dehydrogenase [NAD(+)], cytoplasmic (GPD1)

## References
PMID 16305752, PMID 16276094, PMID 19393038